One subsystem of Male whole body metabolic reconstruction, Harvey. (Digital-Metabolic-Twin-Centre/gpuGEM), a genome-scale metabolic model of Homo sapiens: 47122 reactions and 439 genes (part 159 of 230).
The model file names no subsystems; reactions are grouped by the subsystem or pathway that their identifiers have in BiGG, VMH, KEGG or MetaCyc, so a group may be only a fragment of its pathway.

reaction | equation | compartment | EC | gene rule | PMID
Monocyte_GLYtm | Monocyte_gly [cytosol] ⇌ Monocyte_gly [mitochondrion] | several | - | - | -
Monocyte_r1554 | Monocyte_gly [extracellular space] + Monocyte_val_L [cytosol] ⇌ Monocyte_gly [cytosol] + Monocyte_val_L [extracellular space] | several | - | SLC7A5 | -
Monocyte_r1557 | Monocyte_gly [extracellular space] + Monocyte_ile_L [cytosol] ⇌ Monocyte_gly [cytosol] + Monocyte_ile_L [extracellular space] | several | - | SLC7A5 | -
Monocyte_ILEtec | Monocyte_ile_L [extracellular space] ⇌ Monocyte_ile_L [cytosol] | several | - | SLC43A1 or SLC43A2 | -
Monocyte_r1657 | Monocyte_thr_L [cytosol] + Monocyte_val_L [extracellular space] ⇌ Monocyte_thr_L [extracellular space] + Monocyte_val_L [cytosol] | several | - | SLC7A5 | -
Monocyte_r2534 | Monocyte_thr_L [extracellular space] ⇌ Monocyte_thr_L [cytosol] | several | - | SLC43A1 | -
Monocyte_VALtec | Monocyte_val_L [extracellular space] ⇌ Monocyte_val_L [cytosol] | several | - | SLC43A1 or SLC43A2 | -
Monocyte_VALt5m | Monocyte_val_L [cytosol] ⇌ Monocyte_val_L [mitochondrion] | several | - | - | -
Monocyte_3MOBt2im | Monocyte_h [cytosol] + Monocyte_3mob [cytosol] → Monocyte_h [mitochondrion] + Monocyte_3mob [mitochondrion] | several | - | - | -
Monocyte_PIter | Monocyte_pi [endoplasmic reticulum] ⇌ Monocyte_pi [cytosol] | several | - | SLC37A4 | -
Monocyte_SUCCt2m | Monocyte_pi [mitochondrion] + Monocyte_succ [cytosol] ⇌ Monocyte_pi [cytosol] + Monocyte_succ [mitochondrion] | several | - | SLC25A10 | -
Monocyte_r1423 | Monocyte_pi [cytosol] → Monocyte_pi [extracellular space] | several | - | - | -
Monocyte_EX_pi(e)_[bc] | Monocyte_pi [extracellular space] ⇌ Phosphate [bc] | several | - | - | -
Monocyte_LYSt4 | Monocyte_na1 [extracellular space] + Monocyte_lys_L [extracellular space] → Monocyte_na1 [cytosol] + Monocyte_lys_L [cytosol] | several | - | SLC6A14 or SLC22A5 | -
Monocyte_r1664 | Monocyte_orn [cytosol] + Monocyte_lys_L [extracellular space] ⇌ Monocyte_lys_L [cytosol] + Monocyte_orn [extracellular space] | several | - | SLC7A6 | -
Monocyte_LYStiDF | Monocyte_lys_L [extracellular space] ⇌ Monocyte_lys_L [cytosol] | several | - | SLC7A1 or SLC7A2 or SLC38A4 or SLC7A3 | -
Monocyte_r0946 | Monocyte_citr_L [cytosol] + Monocyte_orn [extracellular space] ⇌ Monocyte_orn [cytosol] + Monocyte_citr_L [extracellular space] | several | - | SLC7A9 | -
Monocyte_r0817 | Monocyte_citr_L [extracellular space] ⇌ Monocyte_citr_L [cytosol] | several | - | SLC7A2 | -
Monocyte_r1961 | Monocyte_na1 [extracellular space] + Monocyte_citr_L [cytosol] + Monocyte_leu_L [extracellular space] → Monocyte_na1 [cytosol] + Monocyte_leu_L [cytosol] + Monocyte_citr_L [extracellular space] | several | - | SLC7A6 | -
Monocyte_METLEUex | Monocyte_leu_L [cytosol] + Monocyte_met_L [extracellular space] → Monocyte_met_L [cytosol] + Monocyte_leu_L [extracellular space] | several | - | SLC3A2 and SLC7A5 | -
Monocyte_LKYNRtr3 | Monocyte_leu_L [cytosol] + Monocyte_Lkynr [extracellular space] ⇌ Monocyte_Lkynr [cytosol] + Monocyte_leu_L [extracellular space] | several | - | SLC43A1 | -
Monocyte_LKYNRtr | Monocyte_Lkynr [extracellular space] ⇌ Monocyte_Lkynr [cytosol] | several | - | SLC43A1 or SLC43A2 | -
Monocyte_r1611 | Monocyte_leu_L [cytosol] + Monocyte_trp_L [extracellular space] ⇌ Monocyte_leu_L [extracellular space] + Monocyte_trp_L [cytosol] | several | - | SLC7A5 | -
Monocyte_LEUtec | Monocyte_leu_L [extracellular space] ⇌ Monocyte_leu_L [cytosol] | several | - | SLC43A1 or SLC43A2 | -
Monocyte_r1612 | Monocyte_pro_L [cytosol] + Monocyte_trp_L [extracellular space] ⇌ Monocyte_trp_L [cytosol] + Monocyte_pro_L [extracellular space] | several | - | SLC7A5 | -
Monocyte_r1602 | Monocyte_met_L [extracellular space] + Monocyte_pro_L [cytosol] ⇌ Monocyte_met_L [cytosol] + Monocyte_pro_L [extracellular space] | several | - | SLC7A5 | -
Monocyte_METtec | Monocyte_met_L [extracellular space] ⇌ Monocyte_met_L [cytosol] | several | - | SLC43A1 or SLC43A2 | -
Monocyte_PROt4_2_r | 2 Monocyte_na1 [extracellular space] + Monocyte_pro_L [extracellular space] ⇌ 2 Monocyte_na1 [cytosol] + Monocyte_pro_L [cytosol] | several | - | SLC6A7 | -
Monocyte_SUCCt4_2 | 2 Monocyte_na1 [extracellular space] + Monocyte_succ [extracellular space] ⇌ 2 Monocyte_na1 [cytosol] + Monocyte_succ [cytosol] | several | - | SLC13A2 | -
Monocyte_r0974 | Monocyte_na1 [extracellular space] + Monocyte_pnto_R [extracellular space] ⇌ Monocyte_na1 [cytosol] + Monocyte_pnto_R [cytosol] | several | - | - | -
Monocyte_INSTt4_2 | 2 Monocyte_na1 [extracellular space] + Monocyte_inost [extracellular space] ⇌ 2 Monocyte_na1 [cytosol] + Monocyte_inost [cytosol] | several | - | SLC5A11 | -
Monocyte_MANt4 | Monocyte_na1 [extracellular space] + Monocyte_man [extracellular space] ⇌ Monocyte_na1 [cytosol] + Monocyte_man [cytosol] | several | - | SLC5A10 or SLC5A9 | -
Monocyte_STCRNte | Monocyte_na1 [cytosol] + Monocyte_stcrn [cytosol] → Monocyte_na1 [extracellular space] + Monocyte_stcrn [extracellular space] | several | - | SLC22A5 | -
Monocyte_r1143 | Monocyte_na1 [extracellular space] + Monocyte_asp_L [extracellular space] → Monocyte_na1 [cytosol] + Monocyte_asp_L [cytosol] | several | - | SLC38A3 | -
Monocyte_3MHISt1 | Monocyte_na1 [cytosol] + Monocyte_3mhis [cytosol] ⇌ Monocyte_na1 [extracellular space] + Monocyte_3mhis [extracellular space] | several | - | - | -
Monocyte_3MHISt3 | Monocyte_phe_L [cytosol] + Monocyte_3mhis [extracellular space] ⇌ Monocyte_phe_L [extracellular space] + Monocyte_3mhis [cytosol] | several | - | - | -
Monocyte_PHEtec | Monocyte_phe_L [extracellular space] ⇌ Monocyte_phe_L [cytosol] | several | - | SLC16A10 or SLC43A2 or SLC43A1 | -
Monocyte_ADNt5le | 2 Monocyte_na1 [extracellular space] + Monocyte_adn [extracellular space] → 2 Monocyte_na1 [cytosol] + Monocyte_adn [cytosol] | several | - | SLC28A3 | -
Monocyte_ADNtl | Monocyte_adn [compartment l] ⇌ Monocyte_adn [cytosol] | several | - | SLC29A3 | -
Monocyte_ADNtm | Monocyte_adn [cytosol] ⇌ Monocyte_adn [mitochondrion] | several | - | SLC29A1 | -
Monocyte_BILIVERDt | Monocyte_na1 [cytosol] + Monocyte_biliverd [cytosol] ⇌ Monocyte_na1 [extracellular space] + Monocyte_biliverd [extracellular space] | several | - | - | -
Monocyte_THMDt5le | 2 Monocyte_na1 [extracellular space] + Monocyte_thymd [extracellular space] → 2 Monocyte_na1 [cytosol] + Monocyte_thymd [cytosol] | several | - | SLC28A3 | -
Monocyte_HMR_3951 | Monocyte_na1 [cytosol] + Monocyte_so3 [cytosol] ⇌ Monocyte_na1 [extracellular space] + Monocyte_so3 [extracellular space] | several | - | - | -
Monocyte_HMR_8884 | 2 Monocyte_na1 [extracellular space] + Monocyte_glc_D [extracellular space] → 2 Monocyte_na1 [cytosol] + Monocyte_glc_D [cytosol] | several | - | SLC5A1 | -
Monocyte_GLCt1r | Monocyte_glc_D [extracellular space] ⇌ Monocyte_glc_D [cytosol] | several | - | SLC2A11 or SLC2A4 or SLC2A9 or SLC2A12 or SLC2A1 or SLC2A6 or SLC2A8 or SLC2A2 or SLC2A7 or SLC2A9 or SLC2A14 or SLC2A3 or SLC2A10 | -
Monocyte_GLCtg | Monocyte_glc_D [cytosol] ⇌ Monocyte_glc_D [Golgi apparatus] | several | - | SLC2A1 | -
Monocyte_CHOLt4 | Monocyte_na1 [extracellular space] + Monocyte_chol [extracellular space] ⇌ Monocyte_na1 [cytosol] + Monocyte_chol [cytosol] | several | - | SLC5A7 | -
Monocyte_FATP2t | Monocyte_na1 [cytosol] + Monocyte_ocdcea [cytosol] ⇌ Monocyte_na1 [extracellular space] + Monocyte_ocdcea [extracellular space] | several | - | SLC27A1 or SLC27A1 | -
Monocyte_CYSASNNaEx | Monocyte_na1 [extracellular space] + Monocyte_asn_L [cytosol] + Monocyte_cys_L [extracellular space] → Monocyte_na1 [cytosol] + Monocyte_asn_L [extracellular space] + Monocyte_cys_L [cytosol] | several | - | SLC1A5 | -
Monocyte_r2532 | Monocyte_asn_L [extracellular space] ⇌ Monocyte_asn_L [cytosol] | several | - | SLC43A1 | -
Monocyte_ASNtm | Monocyte_asn_L [cytosol] → Monocyte_asn_L [mitochondrion] | several | - | - | -
Monocyte_SO4t4_2 | 2 Monocyte_na1 [extracellular space] + Monocyte_so4 [extracellular space] ⇌ 2 Monocyte_na1 [cytosol] + Monocyte_so4 [cytosol] | several | - | SLC13A4 | -
Monocyte_TAURt4_2_r | 2 Monocyte_na1 [extracellular space] + Monocyte_taur [extracellular space] ⇌ 2 Monocyte_na1 [cytosol] + Monocyte_taur [cytosol] | several | - | SLC6A6 | -
Monocyte_5OXPROt | 2 Monocyte_na1 [extracellular space] + Monocyte_5oxpro [extracellular space] ⇌ 2 Monocyte_na1 [cytosol] + Monocyte_5oxpro [cytosol] | several | - | - | -
Monocyte_NACSMCTte | Monocyte_na1 [extracellular space] + Monocyte_nac [extracellular space] ⇌ Monocyte_na1 [cytosol] + Monocyte_nac [cytosol] | several | - | SLC5A8 | -
Monocyte_ODECRNte | Monocyte_na1 [cytosol] + Monocyte_odecrn [cytosol] → Monocyte_na1 [extracellular space] + Monocyte_odecrn [extracellular space] | several | - | SLC22A5 | -
Monocyte_LNLCCRNNAt | Monocyte_na1 [cytosol] + Monocyte_lnlccrn [cytosol] ⇌ Monocyte_na1 [extracellular space] + Monocyte_lnlccrn [extracellular space] | several | - | - | -
Monocyte_LNLCCRNtd | Monocyte_lnlccrn [cytosol] ⇌ Monocyte_lnlccrn [extracellular space] | several | - | - | -
Monocyte_4TMEABUTNt1 | Monocyte_na1 [cytosol] + Monocyte_4tmeabutn [cytosol] ⇌ Monocyte_na1 [extracellular space] + Monocyte_4tmeabutn [extracellular space] | several | - | - | -
Monocyte_EX_na1(e)_[bc] | Monocyte_na1 [extracellular space] ⇌ Sodium [bc] | several | - | - | -
Monocyte_r1144 | Monocyte_na1 [extracellular space] + Monocyte_glu_L [extracellular space] → Monocyte_na1 [cytosol] + Monocyte_glu_L [cytosol] | several | - | SLC38A3 | -
Monocyte_GLUtr | Monocyte_glu_L [cytosol] ⇌ Monocyte_glu_L [endoplasmic reticulum] | several | - | - | -
Monocyte_GLUVESSEC | Monocyte_h2o [cytosol] + Monocyte_atp [cytosol] + Monocyte_glu_L [cytosol] → Monocyte_h [cytosol] + Monocyte_adp [cytosol] + Monocyte_pi [cytosol] + Monocyte_glu_L [extracellular space] | several | - | SLC17A6 or SLC17A8 or SLC17A7 | -
Monocyte_OROTGLUt | Monocyte_glu_L [cytosol] + Monocyte_orot [extracellular space] ⇌ Monocyte_glu_L [extracellular space] + Monocyte_orot [cytosol] | several | - | SLC22A7 | -
Monocyte_r0839 | Monocyte_orot [extracellular space] ⇌ Monocyte_orot [cytosol] | several | - | - | -
Monocyte_EX_odecrn(e)_[bc] | Monocyte_odecrn [extracellular space] ⇌ odecrn [bc] | several | - | - | -
Liver_EX_odecrn(e)_[bc] | Liver_odecrn [extracellular space] ⇌ odecrn [bc] | several | - | - | -
Kidney_EX_odecrn(e)_[bc] | odecrn [bc] → Kidney_odecrn [extracellular space] | several | - | - | -
Kidney_ODECRNtr | Kidney_odecrn [extracellular space] ⇌ Kidney_odecrn [cytosol] | several | - | - | -
Kidney_C181CRNt | Kidney_odecrn [cytosol] ⇌ Kidney_odecrn [mitochondrion] | several | - | SLC25A20 | -
Kidney_EX_odecrn(e)_[bcK] | Kidney_odecrn [extracellular space] → Kidney_odecrn [bcK] | several | - | - | -
Kidney_EX_odecrn[bcK]_[bc] | Kidney_odecrn [bcK] → odecrn [bc] | several | - | - | -
Lung_EX_odecrn(e)_[bc] | Lung_odecrn [extracellular space] ⇌ odecrn [bc] | several | - | - | -
RBC_EX_odecrn(e)_[bc] | RBC_odecrn [extracellular space] ⇌ odecrn [bc] | several | - | - | -
Heart_EX_odecrn(e)_[bc] | Heart_odecrn [extracellular space] ⇌ odecrn [bc] | several | - | - | -
Stomach_EX_odecrn(e)_[bc] | Stomach_odecrn [extracellular space] ⇌ odecrn [bc] | several | - | - | -
Colon_EX_odecrn(e)_[bc] | odecrn [bc] → Colon_odecrn [extracellular space] | several | - | - | -
Colon_ODECRNtr | Colon_odecrn [extracellular space] ⇌ Colon_odecrn [cytosol] | several | - | - | -
Colon_ODECRNtr[luC] | Colon_odecrn [luC] ⇌ Colon_odecrn [cytosol] | several | - | - | -
Colon_ODECRNtr[bpC] | Colon_odecrn [bpC] ⇌ Colon_odecrn [cytosol] | several | - | - | -
Kidney_EX_odecrn(e)_[u] | Kidney_odecrn [extracellular space] → odecrn [compartment u] | several | - | - | -
Monocyte_TAURCHAe | Monocyte_taur [cytosol] → Monocyte_taur [extracellular space] | several | - | - | -
Monocyte_SO4tl | Monocyte_so4 [compartment l] ⇌ Monocyte_so4 [cytosol] | several | - | - | -
Monocyte_FOLOAT2tc | Monocyte_fol [extracellular space] + Monocyte_so4 [cytosol] ⇌ Monocyte_fol [cytosol] + Monocyte_so4 [extracellular space] | several | - | SLC22A7 or SLC22A8 or SLC22A11 | -
Monocyte_STCRNtr | Monocyte_stcrn [extracellular space] ⇌ Monocyte_stcrn [cytosol] | several | - | - | -
Monocyte_HMR_2817 | Monocyte_crn [cytosol] + Monocyte_stcrn [endoplasmic reticulum] ⇌ Monocyte_stcrn [cytosol] + Monocyte_crn [endoplasmic reticulum] | several | - | SLC22A5 | -
Monocyte_r0995 | Monocyte_crn [cytosol] + Monocyte_acrn [endoplasmic reticulum] ⇌ Monocyte_acrn [cytosol] + Monocyte_crn [endoplasmic reticulum] | several | - | SLC25A20 | -
Monocyte_ACRNtm | Monocyte_acrn [cytosol] ⇌ Monocyte_acrn [mitochondrion] | several | - | SLC25A20 | -
Monocyte_r2510 | Monocyte_crn [endoplasmic reticulum] + Monocyte_strdnc [cytosol] ⇌ Monocyte_crn [cytosol] + Monocyte_strdnc [endoplasmic reticulum] | several | - | - | -
Monocyte_r1005 | Monocyte_crn [cytosol] + Monocyte_HC10859 [mitochondrion] ⇌ Monocyte_crn [mitochondrion] + Monocyte_HC10859 [cytosol] | several | - | - | -
Monocyte_r1400 | Monocyte_ppcoa [cytosol] + Monocyte_crn [mitochondrion] ⇌ Monocyte_ppcoa [mitochondrion] + Monocyte_crn [cytosol] | several | - | - | -
Monocyte_r1008 | Monocyte_crn [cytosol] + Monocyte_arachdcrn [compartment x] → Monocyte_arachdcrn [cytosol] + Monocyte_crn [compartment x] | several | - | - | -
Monocyte_C204CRNt | Monocyte_arachdcrn [cytosol] ⇌ Monocyte_arachdcrn [mitochondrion] | several | - | SLC25A20 | -
Monocyte_HMR_2757 | Monocyte_crn [cytosol] + Monocyte_arachdcrn [mitochondrion] ⇌ Monocyte_crn [mitochondrion] + Monocyte_arachdcrn [cytosol] | several | - | SLC22A9 or SLC22A1 or SLC25A20 or SLC25A29 or SLC22A4 | -
Monocyte_HMR_2748 | Monocyte_crn [cytosol] + Monocyte_lnlncgcrn [mitochondrion] ⇌ Monocyte_crn [mitochondrion] + Monocyte_lnlncgcrn [cytosol] | several | - | SLC22A9 or SLC22A1 or SLC25A20 or SLC25A29 or SLC22A4 | -
Monocyte_r2513 | Monocyte_crn [cytosol] + Monocyte_lnlnca [endoplasmic reticulum] → Monocyte_crn [endoplasmic reticulum] + Monocyte_lnlnca [cytosol] | several | - | - | -
Monocyte_LNLNCAt | Monocyte_lnlnca [extracellular space] ⇌ Monocyte_lnlnca [cytosol] | several | - | SLC27A5 | -
Monocyte_r1291 | Monocyte_ppcoa [cytosol] ⇌ Monocyte_ppcoa [mitochondrion] | several | - | - | -
Monocyte_PROPAT4te | Monocyte_pro_L [extracellular space] ⇌ Monocyte_pro_L [cytosol] | several | - | SLC36A4 | -
Monocyte_TRPt | Monocyte_trp_L [extracellular space] ⇌ Monocyte_trp_L [cytosol] | several | - | SLC6A14 or (SLC6A19 and CLTRN) or (SLC6A19 and ACE2) | -
Monocyte_r1670 | Monocyte_his_L [cytosol] + Monocyte_orn [extracellular space] ⇌ Monocyte_orn [cytosol] + Monocyte_his_L [extracellular space] | several | - | SLC7A6 | -
Monocyte_HIStiDF | Monocyte_his_L [extracellular space] ⇌ Monocyte_his_L [cytosol] | several | - | SLC38A4 | -
Monocyte_ORNtiDF | Monocyte_orn [extracellular space] → Monocyte_orn [cytosol] | several | - | SLC7A2 or SLC7A1 or SLC7A3 | -
Monocyte_RETNt | Monocyte_retn [cytosol] ⇌ Monocyte_retn [extracellular space] | several | - | - | -
Monocyte_CE5304t | Monocyte_lac_L [extracellular space] + Monocyte_CE5304 [cytosol] ⇌ Monocyte_lac_L [cytosol] + Monocyte_CE5304 [extracellular space] | several | - | - | -
Monocyte_L_LACtcm | Monocyte_lac_L [cytosol] → Monocyte_lac_L [mitochondrion] | several | - | AQP9 | -
Monocyte_r0838 | Monocyte_nh4 [cytosol] ⇌ Monocyte_nh4 [mitochondrion] | several | - | - | -
Monocyte_NH4tb | Monocyte_nh4 [extracellular space] ⇌ Monocyte_nh4 [cytosol] | several | - | - | -
Monocyte_5MTHFt2 | Monocyte_h2o [cytosol] + Monocyte_5mthf [extracellular space] ⇌ Monocyte_h2o [extracellular space] + Monocyte_5mthf [cytosol] | several | - | SLC19A1 or SLC19A1 | -
Monocyte_5MTHFt | Monocyte_5mthf [extracellular space] ⇌ Monocyte_5mthf [cytosol] | several | - | FOLR1 or FOLR1 or FOLR1 or FOLR1 or FOLR3 or FOLR1 or FOLR1 | -
Monocyte_5MTHFt2le | Monocyte_5mthf [extracellular space] + Monocyte_oh1 [cytosol] ⇌ Monocyte_5mthf [cytosol] + Monocyte_oh1 [extracellular space] | several | - | - | -
Monocyte_MLTHFte2 | Monocyte_oh1 [cytosol] + Monocyte_mlthf [extracellular space] ⇌ Monocyte_mlthf [cytosol] + Monocyte_oh1 [extracellular space] | several | - | SLC19A1 or SLC19A1 | -
Monocyte_MLTHFtm | Monocyte_mlthf [cytosol] ⇌ Monocyte_mlthf [mitochondrion] | several | - | - | -
Monocyte_EX_h2o(e)_[bc] | Monocyte_h2o [extracellular space] ⇌ H2O [bc] | several | - | - | -
Monocyte_H2Ot | Monocyte_h2o [extracellular space] ⇌ Monocyte_h2o [cytosol] | several | - | - | -
Monocyte_H2Otg | Monocyte_h2o [cytosol] ⇌ Monocyte_h2o [Golgi apparatus] | several | - | - | -
Monocyte_H2Otly | Monocyte_h2o [cytosol] ⇌ Monocyte_h2o [compartment l] | several | - | - | -
Monocyte_H2Otm | Monocyte_h2o [cytosol] ⇌ Monocyte_h2o [mitochondrion] | several | - | AQP8 | -
Monocyte_PSFLIPm | Monocyte_h2o [cytosol] + Monocyte_atp [cytosol] + Monocyte_ps_hs [cytosol] → Monocyte_h [cytosol] + Monocyte_adp [cytosol] + Monocyte_pi [cytosol] + Monocyte_ps_hs [mitochondrion] | several | - | ATP8A1 or ATP10A | -
Monocyte_PRISTCOAtcx | Monocyte_h2o [cytosol] + Monocyte_atp [cytosol] + Monocyte_pristcoa [cytosol] → Monocyte_h [cytosol] + Monocyte_adp [cytosol] + Monocyte_pi [cytosol] + Monocyte_pristcoa [compartment x] | several | - | ABCD3 | -
Monocyte_PRISTCOAtx | Monocyte_pristcoa [compartment x] ⇌ Monocyte_pristcoa [cytosol] | several | - | - | -
Monocyte_CAMPt | Monocyte_h2o [cytosol] + Monocyte_atp [cytosol] + Monocyte_camp [cytosol] → Monocyte_h [cytosol] + Monocyte_adp [cytosol] + Monocyte_pi [cytosol] + Monocyte_camp [extracellular space] | several | - | ABCC4 or ABCC5 or ABCC5 or ABCC11 | -
Monocyte_15HPETATP | Monocyte_h2o [cytosol] + Monocyte_atp [cytosol] + Monocyte_15HPET [cytosol] → Monocyte_h [cytosol] + Monocyte_adp [cytosol] + Monocyte_pi [cytosol] + Monocyte_15HPET [extracellular space] | several | - | - | -
Monocyte_ESTRIOLATP | Monocyte_h2o [cytosol] + Monocyte_atp [cytosol] + Monocyte_estriol [cytosol] → Monocyte_h [cytosol] + Monocyte_adp [cytosol] + Monocyte_pi [cytosol] + Monocyte_estriol [extracellular space] | several | - | - | -
Monocyte_PELPALM_HSABCt | Monocyte_h2o [cytosol] + Monocyte_atp [cytosol] + Monocyte_pepalm_hs [cytosol] → Monocyte_h [cytosol] + Monocyte_adp [cytosol] + Monocyte_pi [cytosol] + Monocyte_pepalm_hs [extracellular space] | several | - | ATP11A or ATP11C | -
Monocyte_PELPALM_HSt1e | Monocyte_pepalm_hs [extracellular space] → Monocyte_pepalm_hs [cytosol] | several | - | - | -
Monocyte_EIC21114TRte | Monocyte_h2o [cytosol] + Monocyte_atp [cytosol] + Monocyte_eic21114tr [cytosol] → Monocyte_h [cytosol] + Monocyte_adp [cytosol] + Monocyte_pi [cytosol] + Monocyte_eic21114tr [extracellular space] | several | - | - | -
Monocyte_PPP9ABCte | Monocyte_h2o [cytosol] + Monocyte_atp [cytosol] + Monocyte_ppp9 [cytosol] → Monocyte_h [cytosol] + Monocyte_adp [cytosol] + Monocyte_pi [cytosol] + Monocyte_ppp9 [extracellular space] | several | - | ABCG2 | -
Monocyte_CE5026t | Monocyte_h2o [cytosol] + Monocyte_atp [cytosol] + Monocyte_CE5026 [cytosol] → Monocyte_h [cytosol] + Monocyte_adp [cytosol] + Monocyte_pi [cytosol] + Monocyte_CE5026 [extracellular space] | several | - | RALBP1 or ABCC1 | -
Monocyte_CE5025t | Monocyte_h2o [cytosol] + Monocyte_atp [cytosol] + Monocyte_CE5025 [cytosol] → Monocyte_h [cytosol] + Monocyte_adp [cytosol] + Monocyte_pi [cytosol] + Monocyte_CE5025 [extracellular space] | several | - | RALBP1 or ABCC1 | -
Monocyte_r2517 | Monocyte_h2o [cytosol] + Monocyte_atp [cytosol] + Monocyte_thcholstoic [cytosol] → Monocyte_h [cytosol] + Monocyte_adp [cytosol] + Monocyte_pi [cytosol] + Monocyte_thcholstoic [compartment x] | several | - | ABCD3 | -
Monocyte_THCHOLSTOICtm | Monocyte_thcholstoic [mitochondrion] ⇌ Monocyte_thcholstoic [compartment x] | several | - | - | -
Monocyte_HMR_1623 | Monocyte_thcholstoic [cytosol] ⇌ Monocyte_thcholstoic [compartment x] | several | - | - | -
Monocyte_ESTROSABCCte | Monocyte_h2o [cytosol] + Monocyte_atp [cytosol] + Monocyte_estrones [cytosol] → Monocyte_h [cytosol] + Monocyte_adp [cytosol] + Monocyte_pi [cytosol] + Monocyte_estrones [extracellular space] | several | - | ABCC11 | -
Monocyte_r2342 | Monocyte_estrones [extracellular space] ⇌ Monocyte_estrones [cytosol] | several | - | SLC22A10 | -
Monocyte_C04717ATP | Monocyte_h2o [cytosol] + Monocyte_atp [cytosol] + Monocyte_C04717 [cytosol] → Monocyte_h [cytosol] + Monocyte_adp [cytosol] + Monocyte_pi [cytosol] + Monocyte_C04717 [extracellular space] | several | - | - | -
Monocyte_PROSTGH2t | Monocyte_hco3 [cytosol] + Monocyte_prostgh2 [extracellular space] ⇌ Monocyte_hco3 [extracellular space] + Monocyte_prostgh2 [cytosol] | several | - | - | -
Monocyte_r2368 | Monocyte_prostgh2 [extracellular space] ⇌ Monocyte_prostgh2 [cytosol] | several | - | SLC22A10 | -
Monocyte_HMR_1311 | Monocyte_prostgh2 [cytosol] ⇌ Monocyte_prostgh2 [endoplasmic reticulum] | several | - | - | -
Monocyte_HMR_1331 | Monocyte_prostgd2 [cytosol] ⇌ Monocyte_prostgd2 [endoplasmic reticulum] | several | - | - | -
Monocyte_LEUKTRB4t | Monocyte_leuktrB4 [extracellular space] ⇌ Monocyte_leuktrB4 [cytosol] | several | - | SLC22A10 | -
Monocyte_HMR_1104 | Monocyte_leuktrB4 [cytosol] ⇌ Monocyte_leuktrB4 [compartment x] | several | - | - | -
Monocyte_LEUKTRA4tr | Monocyte_leuktrA4 [cytosol] ⇌ Monocyte_leuktrA4 [endoplasmic reticulum] | several | - | - | -
Monocyte_LEUKTRD4tr | Monocyte_leuktrD4 [cytosol] ⇌ Monocyte_leuktrD4 [endoplasmic reticulum] | several | - | - | -
Monocyte_PROSTGE2t2r | Monocyte_prostge2 [endoplasmic reticulum] ⇌ Monocyte_prostge2 [cytosol] | several | - | - | -
Monocyte_r2465 | Monocyte_zn2 [cytosol] → Monocyte_zn2 [extracellular space] | several | - | SLC30A1 | -
Monocyte_r1435 | Monocyte_ser_L [cytosol] → Monocyte_ser_L [mitochondrion] | several | - | - | -
Monocyte_r2526 | Monocyte_ser_L [extracellular space] ⇌ Monocyte_ser_L [cytosol] | several | - | SLC43A1 | -
Monocyte_DOCO13EFATP | Monocyte_atp [cytosol] + Monocyte_coa [cytosol] + Monocyte_doco13ac [extracellular space] → Monocyte_amp [cytosol] + Monocyte_ppi [cytosol] + Monocyte_doco13ecoa [cytosol] | several | - | SLC27A1 or SLC27A2 or SLC27A3 or SLC27A4 or SLC27A5 or SLC27A6 | -
Monocyte_PPItr | Monocyte_ppi [cytosol] ⇌ Monocyte_ppi [endoplasmic reticulum] | several | - | - | -
Monocyte_PPItm | Monocyte_ppi [cytosol] ⇌ Monocyte_ppi [mitochondrion] | several | - | - | -
Monocyte_PALFATPtc | Monocyte_atp [cytosol] + Monocyte_coa [cytosol] + Monocyte_hdca [extracellular space] → Monocyte_amp [cytosol] + Monocyte_ppi [cytosol] + Monocyte_pmtcoa [cytosol] | several | - | SLC27A4 | -
Monocyte_RTOTAL2FATPc | Monocyte_atp [cytosol] + Monocyte_coa [cytosol] + Monocyte_Rtotal2 [extracellular space] → Monocyte_amp [cytosol] + Monocyte_ppi [cytosol] + Monocyte_Rtotal2coa [cytosol] | several | - | SLC27A4 | -
Monocyte_RTOTALFATPc | Monocyte_atp [cytosol] + Monocyte_coa [cytosol] + Monocyte_Rtotal [extracellular space] → Monocyte_amp [cytosol] + Monocyte_ppi [cytosol] + Monocyte_Rtotalcoa [cytosol] | several | - | SLC27A4 | -
Monocyte_DNDPt31m | Monocyte_atp [mitochondrion] + Monocyte_dcdp [cytosol] → Monocyte_atp [cytosol] + Monocyte_dcdp [mitochondrion] | several | - | SLC25A19 | -
Monocyte_DNDPt44m | Monocyte_atp [mitochondrion] + Monocyte_dttp [cytosol] → Monocyte_atp [cytosol] + Monocyte_dttp [mitochondrion] | several | - | SLC25A19 | -
Monocyte_r0205 | Monocyte_q10 [mitochondrion] + Monocyte_glyc3p [cytosol] → Monocyte_dhap [cytosol] + Monocyte_q10h2 [mitochondrion] | several | - | GPD2 | -
Monocyte_O2Stm | Monocyte_o2s [cytosol] ⇌ Monocyte_o2s [mitochondrion] | several | - | - | -
Platelet_EX_o2(e)_[bc] | RBC_o2 [bc] → Platelet_o2 [extracellular space] | several | - | - | -
Platelet_O2t | Platelet_o2 [extracellular space] ⇌ Platelet_o2 [cytosol] | several | - | - | -
Platelet_O2ter | Platelet_o2 [cytosol] ⇌ Platelet_o2 [endoplasmic reticulum] | several | - | - | -
Platelet_O2tm | Platelet_o2 [cytosol] ⇌ Platelet_o2 [mitochondrion] | several | - | - | -
Platelet_CYOOm3 | Platelet_o2 [mitochondrion] + 7.92 Platelet_h [mitochondrion] + 4 Platelet_focytC [mitochondrion] → 1.96 Platelet_h2o [mitochondrion] + 4 Platelet_ficytC [mitochondrion] + 0.02 Platelet_o2s [mitochondrion] + 4 Platelet_h [compartment i] | several | - | COX8A and COX7A2 and COX5B and COX4I1 and COX8C and COX7A2L and COX7C and MT-CO1 and COX7B and COX6A2 and COX6C and MT-CO2 and COX5A and COX6B2 and MT-CO3 and COX7B2 and COX7A1 and COX6B1 and COX4I2 and COX6A1 | -
Platelet_HMR_3859 | 2 Platelet_ficytC [mitochondrion] + Platelet_lac_D [cytosol] → 2 Platelet_h [cytosol] + Platelet_pyr [cytosol] + 2 Platelet_focytC [mitochondrion] | several | - | LDHD or CYB5D1 | -
Platelet_CYOOm2 | Platelet_o2 [mitochondrion] + 8 Platelet_h [mitochondrion] + 4 Platelet_focytC [mitochondrion] → 2 Platelet_h2o [mitochondrion] + 4 Platelet_ficytC [mitochondrion] + 4 Platelet_h [compartment i] | several | - | (UQCRC1 and UQCRH and MT-CYB and UQCR11 and UQCR10 and UQCRC2 and CYC1 and UQCRFS1 and UQCRQ and UQCRB and COX6A1 and COX7A2 and COX6B1 and COX7C and COX4I1 and COX7B and COX5B and COX6A2 and COX6C and COX7B2 and COX8A and COX5A and COX8C) or (UQCRC1 and UQCRH and UQCR10 and UQCR11 and MT-CYB and UQCRC2 and UQCRFS1 and CYC1 and UQCRQ and UQCRB and COX6A1 and COX7A2 and COX6B1 and COX7C and COX4I1 and COX7B and COX5B and COX6A2 and COX6C and COX7B2 and COX8A and COX5A and COX8C) | -
Platelet_CYOR_u10m | 2 Platelet_h [mitochondrion] + 2 Platelet_ficytC [mitochondrion] + Platelet_q10h2 [mitochondrion] → Platelet_q10 [mitochondrion] + 2 Platelet_focytC [mitochondrion] + 4 Platelet_h [compartment i] | several | - | (UQCRC1 and UQCRH and MT-CYB and UQCR10 and UQCR11 and UQCRC2 and UQCRFS1 and CYC1 and UQCRQ and UQCRB) or (UQCRC1 and UQCRH and MT-CYB and UQCR10 and UQCR11 and UQCRC2 and CYC1 and UQCRFS1 and UQCRQ and UQCRB) | -

Subsystem: Transport